Cysteine Metabolism in Bacteroides thetaiotaomicron
Subsystem of Bacteroides thetaiotaomicron VPI-5482 (cgj-tang/MAMBO_MCMC_run), a genome-scale metabolic model of Bacteroides thetaiotaomicron. It holds 5 reactions and 10 genes.
The model file names no subsystems; reactions are grouped by the subsystem or pathway that their identifiers have in BiGG, VMH, KEGG or MetaCyc, so a group may be only a fragment of its pathway.

reaction | equation | compartment | EC | gene rule | PMID
alanyl aminopeptidase (cys-gly) | L-cysteinylglycine + Water -> L-cysteine + Glycine | cytosol | 3.4.11.1 | 6666666.58896.peg.4314 or 6666666.58896.peg.1722 or 6666666.58896.peg.2894 or 6666666.58896.peg.672 | -
3',5'-bisphosphate nucleotidase | Water + adenosine 3',5'-bismonophosphate(4-) -> AMP + hydrogenphosphate | cytosol | 3.1.3.7 | 6666666.58896.peg.433 | -
cysteine synthase | O-Acetyl-L-serine + Hydrogen sulfide -> acetate + L-cysteine + proton | cytosol | 2.5.1.47 | 226186.12.peg.1902 or 6666666.58896.peg.3292 | -
Sulfate adenyltransferase | ATP + GTP + Water + sulfate -> 5'-adenylyl sulfate(2-) + GDP + hydrogenphosphate + Diphosphate | cytosol | 2.7.7.4 | 6666666.58896.peg.436 and 226186.12.peg.413 | -
adenylyl-sulfate kinase | 5'-adenylyl sulfate(2-) + ATP -> ADP + proton + (2R,3S,4R,5R)-5-(6-amino-9H-purin-9-yl)-4-hydroxy-2-({[(sulfonatooxy)phosphinato]oxy}methyl)oxolan-3-yl phosphate | cytosol | 2.7.1.25 | 6666666.58896.peg.435 | -

Genes: 6666666.58896.peg.435, 6666666.58896.peg.4314, 6666666.58896.peg.1722, 6666666.58896.peg.2894, 6666666.58896.peg.672, 6666666.58896.peg.433, 226186.12.peg.1902, 6666666.58896.peg.3292, 6666666.58896.peg.436, 226186.12.peg.413